Fatty acid biosynthesis in Streptococcus suis S735
Subsystem of Path2Models BMID000000142805, a genome-scale metabolic model of Streptococcus suis S735. It holds 42 reactions and 11 genes.
The model assigns no subsystems; reactions are grouped by the KEGG pathway of their KEGG reaction, so a group may be only a fragment of its pathway. Arrows are two-way because the pipeline did not curate directions.

- H(+) + NADH(2-) + trans-Hexadec-2-enoyl-[acp] <=> NAD(+) + palmitoyl-[acyl-carrier protein] in the intracellular. Hexadecanoyl-[acyl-carrier protein]:malonyl-CoA C-acyltransferase(decarboxylating, oxoacyl- and enoyl-reducing) (EC 1.3.1.9, 2.3.1.86), encoded by YYK_07700.
- CO(2) + 3-Oxostearoyl-[acp] + holo-[acyl-carrier protein] <=> carboxyacetyl-[acyl-carrier protein] + palmitoyl-[acyl-carrier protein] in the intracellular. R07762 (EC 2.3.1.179, 2.3.1.199, 2.3.1.41), encoded by YYK_07685.
- H(+) + trans-Hexadec-2-enoyl-[acp] + NADPH <=> NADP(+) + palmitoyl-[acyl-carrier protein] in the intracellular. Hexadecanoyl-[acyl-carrier protein:malonyl-CoA C-acyltransferase(decarboxylating, oxoacyl- and enoyl-reducing and thioester-hydrolysing) (EC 1.3.1.10, 2.3.1.85), encoded by YYK_07700.
- H(+) + 3-Oxostearoyl-[acp] + NADPH <=> 3-Hydroxyoctadecanoyl-[acp] + NADP(+) in the intracellular. R07763 (EC 1.1.1.100), encoded by YYK_06665 or YYK_07690.
- H2O + (2E)-Octadecenoyl-[acp] <=> 3-Hydroxyoctadecanoyl-[acp] in the intracellular. R07764 (EC 4.2.1.134), encoded by YYK_07675.
- H(+) + 3-oxopalmitoyl-[acyl-carrier protein] + NADPH <=> (3R)-3-Hydroxypalmitoyl-[acyl-carrier protein] + NADP(+) in the intracellular. (3R)-3-Hydroxypalmitoyl-[acyl-carrier-protein]:NADP+ oxidoreductase (EC 1.1.1.100, 2.3.1.85, 2.3.1.86), encoded by YYK_06665 or YYK_07690.
- H2O + trans-Hexadec-2-enoyl-[acp] <=> (3R)-3-Hydroxypalmitoyl-[acyl-carrier protein] in the intracellular. (3R)-3-Hydroxypalmitoyl-[acyl-carrier-protein] hydro-lyase (EC 2.3.1.85, 2.3.1.86, 4.2.1.59, 4.2.1.61), encoded by YYK_07675.
- H(+) + 3-Oxotetradecanoyl-[acp] + NADPH <=> (3R)-3-Hydroxytetradecanoyl-[acyl-carrier protein] + NADP(+) in the intracellular. (3R)-3-Hydroxytetradecanoyl-[acyl-carrier-protein]:NADP+ oxidoreductase (EC 1.1.1.100, 2.3.1.85, 2.3.1.86), encoded by YYK_06665 or YYK_07690.
- H2O + trans-Tetradec-2-enoyl-[acp] <=> (3R)-3-Hydroxytetradecanoyl-[acyl-carrier protein] in the intracellular. (3R)-3-Hydroxypalmitoyl-[acyl-carrier-protein] hydro-lyase (EC 2.3.1.85, 2.3.1.86, 4.2.1.59, 4.2.1.61), encoded by YYK_07675.
- H(+) + 3-Oxododecanoyl-[acp] + NADPH <=> (R)-3-Hydroxydodecanoyl-[acp] + NADP(+) in the intracellular. (3R)-3-Hydroxydodecanoyl-[acyl-carrier-protein]:NADP+ oxidoreductase (EC 1.1.1.100, 2.3.1.85, 2.3.1.86), encoded by YYK_06665 or YYK_07690.
- H2O + trans-Dodec-2-enoyl-[acp] <=> (R)-3-Hydroxydodecanoyl-[acp] in the intracellular. (3R)-3-Hydroxybutanoyl-[acyl-carrier-protein] hydro-lyase (EC 2.3.1.85, 2.3.1.86, 4.2.1.58, 4.2.1.59, 4.2.1.60, 4.2.1.61), encoded by YYK_07675.
- H(+) + 3-Oxodecanoyl-[acp] + NADPH <=> (3R)-3-Hydroxydecanoyl-[acyl-carrier protein] + NADP(+) in the intracellular. (3R)-3-Hydroxydecanoyl-[acyl-carrier-protein]:NADP+ oxidoreductase (EC 1.1.1.100, 2.3.1.85, 2.3.1.86), encoded by YYK_06665 or YYK_07690.
- H2O + trans-Dec-2-enoyl-[acp] <=> (3R)-3-Hydroxydecanoyl-[acyl-carrier protein] in the intracellular. (3R)-3-Hydroxybutanoyl-[acyl-carrier-protein] hydro-lyase (EC 2.3.1.85, 2.3.1.86, 4.2.1.58, 4.2.1.59, 4.2.1.60, 4.2.1.61), encoded by YYK_07675.
- H(+) + 3-Oxooctanoyl-[acp] + NADPH <=> (3R)-3-Hydroxyoctanoyl-[acyl-carrier protein] + NADP(+) in the intracellular. (3R)-3-Hydroxyoctanoyl-[acyl-carrier-protein]:NADP+ oxidoreductase (EC 1.1.1.100, 2.3.1.85, 2.3.1.86), encoded by YYK_06665 or YYK_07690.
- H2O + trans-Oct-2-enoyl-[acp] <=> (3R)-3-Hydroxyoctanoyl-[acyl-carrier protein] in the intracellular. (3R)-3-Hydroxybutanoyl-[acyl-carrier-protein] hydro-lyase (EC 2.3.1.85, 2.3.1.86, 4.2.1.58, 4.2.1.59, 4.2.1.61), encoded by YYK_07675.
- H(+) + 3-Oxohexanoyl-[acp] + NADPH <=> (R)-3-Hydroxyhexanoyl-[acp] + NADP(+) in the intracellular. (3R)-3-Hydroxyhexanoyl-[acyl-carrier-protein]:NADP+ oxidoreductase (EC 1.1.1.100, 2.3.1.85, 2.3.1.86), encoded by YYK_06665 or YYK_07690.
- H2O + trans-Hex-2-enoyl-[acp] <=> (R)-3-Hydroxyhexanoyl-[acp] in the intracellular. (3R)-3-Hydroxybutanoyl-[acyl-carrier-protein] hydro-lyase (EC 2.3.1.85, 2.3.1.86, 4.2.1.58, 4.2.1.59), encoded by YYK_07675.
- H(+) + acetoacetyl-[acyl-carrier protein] + NADPH <=> NADP(+) + (3R)-3-Hydroxybutanoyl-[acyl-carrier protein] in the intracellular. (3R)-3-Hydroxybutanoyl-[acyl-carrier protein]:NADP+ oxidoreductase (EC 1.1.1.100, 2.3.1.85, 2.3.1.86), encoded by YYK_06665 or YYK_07690.
- H2O + But-2-enoyl-[acyl-carrier protein] <=> (3R)-3-Hydroxybutanoyl-[acyl-carrier protein] in the intracellular. (3R)-3-Hydroxybutanoyl-[acyl-carrier-protein] hydro-lyase (EC 4.2.1.58, 4.2.1.59), encoded by YYK_07675.
- H(+) + trans-Tetradec-2-enoyl-[acp] + NADPH <=> NADP(+) + myristoyl-[acyl-carrier protein] in the intracellular. Tetradecanoyl-[acyl-carrier protein]:malonyl-CoA C-acyltransferase(decarboxylating, oxoacyl- and enoyl-reducing and thioester-hydrolysing) (EC 1.3.1.10, 2.3.1.85), encoded by YYK_07700.
- H(+) + NADH(2-) + trans-Tetradec-2-enoyl-[acp] <=> myristoyl-[acyl-carrier protein] + NAD(+) in the intracellular. Tetradecanoyl-[acyl-carrier protein]:malonyl-CoA C-acyltransferase(decarboxylating, oxoacyl- and enoyl-reducing) (EC 1.3.1.9, 2.3.1.86), encoded by YYK_07700.
- CO(2) + 3-oxopalmitoyl-[acyl-carrier protein] + holo-[acyl-carrier protein] <=> carboxyacetyl-[acyl-carrier protein] + myristoyl-[acyl-carrier protein] in the intracellular. Tetradecanoyl-[acyl-carrier protein]:malonyl-[acyl-carrier-protein] C-acyltransferase (decarboxylating) (EC 2.3.1.179, 2.3.1.180, 2.3.1.41, 2.3.1.85, 2.3.1.86), encoded by YYK_07685.
- acetyl-[acyl-carrier protein] + carboxyacetyl-[acyl-carrier protein] <=> acetoacetyl-[acyl-carrier protein] + CO(2) + holo-[acyl-carrier protein] in the intracellular. Acyl-[acyl-carrier-protein]:malonyl-[acyl-carrier-protein] C-acyltransferase (decarboxylating) (EC 2.3.1.179, 2.3.1.180, 2.3.1.41, 2.3.1.85, 2.3.1.86), encoded by YYK_07710 or YYK_07685.
- CoA + acetyl-[acyl-carrier protein] <=> acetyl-CoA(4-) + holo-[acyl-carrier protein] in the intracellular. acetyl-CoA:[acyl-carrier-protein] S-acetyltransferase (EC 2.3.1.179, 2.3.1.180, 2.3.1.38, 2.3.1.41, 2.3.1.85, 2.3.1.86), encoded by YYK_07710.
- CO(2) + 3-Oxotetradecanoyl-[acp] + holo-[acyl-carrier protein] <=> carboxyacetyl-[acyl-carrier protein] + a dodecanoyl-[acp] in the intracellular. dodecanoyl-[acyl-carrier-protein]:malonyl-[acyl-carrier-protein] C-acyltransferase (decarboxylating) (EC 2.3.1.179, 2.3.1.180, 2.3.1.41, 2.3.1.85, 2.3.1.86), encoded by YYK_07685.
- H(+) + NADH(2-) + trans-Dodec-2-enoyl-[acp] <=> a dodecanoyl-[acp] + NAD(+) in the intracellular. Dodecanoyl-[acyl-carrier protein]:malonyl-CoA C-acyltransferase(decarboxylating, oxoacyl- and enoyl-reducing) (EC 1.3.1.9, 2.3.1.86), encoded by YYK_07700.
- H(+) + trans-Dodec-2-enoyl-[acp] + NADPH <=> NADP(+) + a dodecanoyl-[acp] in the intracellular. Dodecanoyl-[acyl-carrier protein]: malonyl-CoA C-acyltransferase(decarboxylating, oxoacyl- and enoyl-reducing and thioester-hydrolysing) (EC 1.3.1.10, 2.3.1.85), encoded by YYK_07700.
- H(+) + trans-Dec-2-enoyl-[acp] + NADPH <=> decanoyl-[acyl-carrier protein] + NADP(+) in the intracellular. Decanoyl-[acyl-carrier protein]:malonyl-CoA C-acyltransferase(decarboxylating, oxoacyl- and enoyl-reducing and thioester-hydrolysing) (EC 1.3.1.10, 2.3.1.85), encoded by YYK_07700.
- H(+) + NADH(2-) + trans-Dec-2-enoyl-[acp] <=> decanoyl-[acyl-carrier protein] + NAD(+) in the intracellular. Decanoyl-[acyl-carrier protein]:malonyl-CoA C-acyltransferase(decarboxylating, oxoacyl- and enoyl-reducing) (EC 1.3.1.9, 2.3.1.86), encoded by YYK_07700.
- CO(2) + 3-Oxododecanoyl-[acp] + holo-[acyl-carrier protein] <=> decanoyl-[acyl-carrier protein] + carboxyacetyl-[acyl-carrier protein] in the intracellular. Decanoyl-[acyl-carrier protein]:malonyl-[acyl-carrier-protein] C-acyltransferase (decarboxylating) (EC 2.3.1.179, 2.3.1.180, 2.3.1.41, 2.3.1.85, 2.3.1.86), encoded by YYK_07685.
- CO(2) + 3-Oxodecanoyl-[acp] + holo-[acyl-carrier protein] <=> carboxyacetyl-[acyl-carrier protein] + octanoyl-[acyl-carrier protein] in the intracellular. Octanoyl-[acyl-carrier protein]:malonyl-[acyl-carrier-protein] C-acyltransferase (decarboxylating) (EC 2.3.1.179, 2.3.1.180, 2.3.1.41, 2.3.1.85, 2.3.1.86), encoded by YYK_07685.
- CO(2) + 3-Oxooctanoyl-[acp] + holo-[acyl-carrier protein] <=> carboxyacetyl-[acyl-carrier protein] + Hexanoyl-[acp] in the intracellular. hexanoyl-[acyl-carrier protein]:malonyl-[acyl-carrier-protein] C-acyltransferase (decarboxylating) (EC 2.3.1.179, 2.3.1.180, 2.3.1.41, 2.3.1.85, 2.3.1.86), encoded by YYK_07685.
- H(+) + NADH(2-) + trans-Hex-2-enoyl-[acp] <=> Hexanoyl-[acp] + NAD(+) in the intracellular. Hexanoyl-[acyl-carrier protein]:malonyl-CoA C-acyltransferase(decarboxylating, oxoacyl- and enoyl-reducing) (EC 1.3.1.9, 2.3.1.86), encoded by YYK_07700.
- H(+) + trans-Hex-2-enoyl-[acp] + NADPH <=> Hexanoyl-[acp] + NADP(+) in the intracellular. Hexanoyl-[acyl-carrier protein]:oxoacyl- and enoyl-reducing and thioester-hydrolysing) (EC 1.3.1.10, 2.3.1.85), encoded by YYK_07700.
- H(+) + trans-Oct-2-enoyl-[acp] + NADPH <=> NADP(+) + octanoyl-[acyl-carrier protein] in the intracellular. Octanoyl-[acyl-carrier protein]:malonyl-CoA C-acyltransferase(decarboxylating, oxoacyl- and enoyl-reducing and thioester-hydrolysing) (EC 1.3.1.10, 2.3.1.85), encoded by YYK_07700.
- H(+) + But-2-enoyl-[acyl-carrier protein] + NADPH <=> Butyryl-[acp] + NADP(+) in the intracellular. Butyryl-[acyl-carrier protein]:malonyl-CoA C-acyltransferase(decarboxylating, oxoacyl- and enoyl-reducing and thioester-hydrolysing) (EC 1.3.1.10), encoded by YYK_07700.
- H(+) + NADH(2-) + But-2-enoyl-[acyl-carrier protein] <=> Butyryl-[acp] + NAD(+) in the intracellular. Butyryl-[acyl-carrier protein]:malonyl-CoA C-acyltransferase(decarboxylating, oxoacyl- and enoyl-reducing) (EC 1.3.1.9, 2.3.1.86), encoded by YYK_07700.
- CO(2) + 3-Oxohexanoyl-[acp] + holo-[acyl-carrier protein] <=> carboxyacetyl-[acyl-carrier protein] + Butyryl-[acp] in the intracellular. butyryl-[acyl-carrier protein]:malonyl-[acyl-carrier-protein] C-acyltransferase (decarboxylating) (EC 2.3.1.179, 2.3.1.180, 2.3.1.41, 2.3.1.85, 2.3.1.86), encoded by YYK_07685.
- CoA + carboxyacetyl-[acyl-carrier protein] <=> malonyl-CoA(5-) + holo-[acyl-carrier protein] in the intracellular. Malonyl-CoA:[acyl-carrier-protein] S-malonyltransferase (EC 2.3.1.0, 2.3.1.39, 2.3.1.85, 2.3.1.86), encoded by YYK_07695.
- H(+) + malonyl-CoA(5-) + ADP + phosphate <=> acetyl-CoA(4-) + ATP + bicarbonate in the intracellular. Acetyl-CoA:carbon-dioxide ligase (ADP-forming) (EC 6.4.1.2), encoded by YYK_07660 or YYK_07665 or YYK_07670 or YYK_07680.
- H(+) + NADH(2-) + trans-Oct-2-enoyl-[acp] <=> NAD(+) + octanoyl-[acyl-carrier protein] in the intracellular. Octanoyl-[acyl-carrier protein]:malonyl-CoA C-acyltransferase(decarboxylating, oxoacyl- and enoyl-reducing) (EC 1.3.1.9, 2.3.1.86), encoded by YYK_07700.
- H(+) + NADH(2-) + (2E)-Octadecenoyl-[acp] <=> Octadecanoyl-[acyl-carrier protein] + NAD(+) in the intracellular. R07765 (EC 1.3.1.93), encoded by YYK_07700.